A KEGG organism pathway
Organism: Sphingomonas aerolata (Prokaryotes > Bacteria > Alphaproteobacteria > Sphingomonas)
The steps and any description are KEGG's general ones. This genome's genes are matched to them by orthology.

[Reaction sequence 1]
(1) ADP => dADP. dADP + Thioredoxin disulfide + H2O <=> Thioredoxin + ADP (R02017, EC 1.17.4.1). Catalysed by ribonucleoside-diphosphate reductase alpha chain: NEF64_16345; ribonucleoside-diphosphate reductase beta chain: NEF64_16415.
(2) dADP <=> dATP. ATP + dADP <=> ADP + dATP (R01137, EC 2.7.4.6). Catalysed by nucleoside-diphosphate kinase: ndk (NEF64_10160).
(3) New starting compound: GDP => dGDP. dGDP + Thioredoxin disulfide + H2O <=> GDP + Thioredoxin (R02019, EC 1.17.4.1). Catalysed by ribonucleoside-diphosphate reductase alpha chain: NEF64_16345; ribonucleoside-diphosphate reductase beta chain: NEF64_16415.
(4) dGDP <=> dGTP. ATP + dGDP <=> ADP + dGTP (R01857, EC 2.7.4.6). Catalysed by nucleoside-diphosphate kinase: ndk.
(5) New starting compound: CDP => dCDP. dCDP + Thioredoxin disulfide + H2O <=> Thioredoxin + CDP (R02024, EC 1.17.4.1). Catalysed by ribonucleoside-diphosphate reductase alpha chain: NEF64_16345; ribonucleoside-diphosphate reductase beta chain: NEF64_16415.
(6) dCDP <=> dCTP. ATP + dCDP <=> ADP + dCTP (R02326, EC 2.7.4.6). Catalysed by nucleoside-diphosphate kinase: ndk.
(7) New starting compound: UDP <=> dUDP. dUDP + Thioredoxin disulfide + H2O <=> Thioredoxin + UDP (R02018, EC 1.17.4.1). Catalysed by ribonucleoside-diphosphate reductase alpha chain: NEF64_16345; ribonucleoside-diphosphate reductase beta chain: NEF64_16415.
(8) dUDP <=> dUTP. ATP + dUDP <=> ADP + dUTP (R02331, EC 2.7.4.6). Catalysed by nucleoside-diphosphate kinase: ndk.

[Reaction sequence 2]
(1) UDP <=> dUDP. Reaction R02018 (NEF64_16345, NEF64_16415), as in step 7 of reaction sequence 1.
(2) dUDP <=> dUTP. Reaction R02331 (ndk), as in step 8 of reaction sequence 1.
(3) dUTP => dUMP. dUTP + H2O <=> dUMP + Diphosphate (R02100, EC 3.6.1.23). Catalysed by dUTP diphosphatase: dut (NEF64_07330).
(4) dUMP => dTMP. dUMP + 5,10-Methylenetetrahydrofolate <=> Dihydrofolate + dTMP (R02101, EC 2.1.1.45). Catalysed by thymidylate synthase: NEF64_15320.
(5) dTMP => dTDP. ATP + dTMP <=> ADP + dTDP (R02094, EC 2.7.4.9). Catalysed by dTMP kinase: tmk (NEF64_19185).
(6) dTDP <=> dTTP. ATP + dTDP <=> ADP + dTTP (R02093, EC 2.7.4.6). Catalysed by nucleoside-diphosphate kinase: ndk.

[Reaction sequence 3]
(1) IMP => Xanthosine 5'-phosphate. IMP + NAD+ + H2O <=> Xanthosine 5'-phosphate + NADH + H+ (R01130, EC 1.1.1.205). Catalysed by IMP dehydrogenase: guaB (NEF64_10115).
(2) Xanthosine 5'-phosphate => GMP. ATP + Xanthosine 5'-phosphate + Ammonia <=> AMP + Diphosphate + GMP (R01230, EC 6.3.5.2). Catalysed by GMP synthase (glutamine-hydrolysing): guaA (NEF64_06755). Alternatively: ATP + Xanthosine 5'-phosphate + L-Glutamine + H2O <=> AMP + Diphosphate + GMP + L-Glutamate (R01231, EC 6.3.5.2). Catalysed by GMP synthase (glutamine-hydrolysing): guaA.
(3) GMP <=> GDP. ATP + GMP <=> ADP + GDP (R00332, EC 2.7.4.8). Catalysed by guanylate kinase: gmk (NEF64_18070).
(4) GDP <=> GTP. ATP + GDP <=> ADP + GTP (R00330, EC 2.7.4.6). Catalysed by nucleoside-diphosphate kinase: ndk.

[Reaction sequence 4]
(1) UMP <=> UDP. ATP + UMP <=> ADP + UDP (R00158, EC 2.7.4.22). Catalysed by uridylate kinase: pyrH (NEF64_12560).
(2) UDP <=> UTP. ATP + UDP <=> ADP + UTP (R00156, EC 2.7.4.6). Catalysed by nucleoside-diphosphate kinase: ndk.
(3) UTP => CTP. ATP + UTP + Ammonia <=> ADP + Orthophosphate + CTP (R00571, EC 6.3.4.2). Catalysed by CTP synthase: NEF64_12640. Alternatively: ATP + UTP + L-Glutamine + H2O <=> ADP + Orthophosphate + CTP + L-Glutamate (R00573, EC 6.3.4.2). Catalysed by CTP synthase: NEF64_12640.
(4) CTP <=> CDP. ATP + CDP <=> ADP + CTP (R00570, EC 2.7.4.6). Catalysed by nucleoside-diphosphate kinase: ndk.

[Reaction sequence 5 (genes listed for only part of it)]
(1) AMP => IMP. Reaction R00181. No gene is listed for this step.
(2) IMP => Inosine. IMP + H2O <=> Inosine + Orthophosphate (R01126, EC 3.1.3.5). Catalysed by 5'/3'-nucleotidase: surE (NEF64_07975).
(3) From the substrate of step 1: AMP => Adenosine. AMP + H2O <=> Adenosine + Orthophosphate (R00183, EC 3.1.3.5). Catalysed by 5'/3'-nucleotidase: surE.
(4) Adenosine => Inosine. Adenosine + H2O <=> Inosine + Ammonia (R01560, EC 3.5.4.4). Catalysed by purine-nucleoside/S-methyl-5'-thioadenosine phosphorylase / adenosine deaminase: pgeF (NEF64_02865).
(5) Inosine <=> Hypoxanthine. Inosine + Orthophosphate <=> Hypoxanthine + alpha-D-Ribose 1-phosphate (R01863, EC 2.4.2.1). Catalysed by purine-nucleoside/S-methyl-5'-thioadenosine phosphorylase / adenosine deaminase: pgeF.
(6) Hypoxanthine => Xanthine. Hypoxanthine + NAD+ + H2O <=> Xanthine + NADH + H+ (R01768, EC 1.17.1.4). Catalysed by xanthine dehydrogenase YagR molybdenum-binding subunit: NEF64_08040, NEF64_08165, NEF64_08485, NEF64_08495, NEF64_09570, NEF64_15760, NEF64_15765; xanthine dehydrogenase YagS FAD-binding subunit: NEF64_08045, NEF64_08160, NEF64_08500, NEF64_09575, NEF64_15755; xanthine dehydrogenase YagT iron-sulfur-binding subunit: paoA (NEF64_08050), paoA (NEF64_08155), paoA (NEF64_08505), NEF64_09580, NEF64_15750.
(7) Xanthine => Urate. Xanthine + NAD+ + H2O <=> Urate + NADH + H+ (R02103, EC 1.17.1.4). Catalysed by xanthine dehydrogenase YagR molybdenum-binding subunit: NEF64_08040, NEF64_08165, NEF64_08485, NEF64_08495, NEF64_09570, NEF64_15760, NEF64_15765; xanthine dehydrogenase YagS FAD-binding subunit: NEF64_08045, NEF64_08160, NEF64_08500, NEF64_09575, NEF64_15755; xanthine dehydrogenase YagT iron-sulfur-binding subunit: paoA, NEF64_09580, NEF64_15750.

[Reaction sequence 6]
(1) IMP => N6-(1,2-Dicarboxyethyl)-AMP. GTP + IMP + L-Aspartate <=> GDP + Orthophosphate + N6-(1,2-Dicarboxyethyl)-AMP (R01135, EC 6.3.4.4). Catalysed by adenylosuccinate synthase: NEF64_03840.
(2) N6-(1,2-Dicarboxyethyl)-AMP => AMP. N6-(1,2-Dicarboxyethyl)-AMP <=> Fumarate + AMP (R01083, EC 4.3.2.2). Catalysed by adenylosuccinate lyase: purB (NEF64_14915).
(3) AMP <=> ADP. ATP + AMP <=> 2 ADP (R00127, EC 2.7.4.3). Catalysed by adenylate kinase: NEF64_06715.
(4) ADP <=> ATP. ATP + NDP <=> ADP + Nucleoside triphosphate (R00331, EC 2.7.4.6). Catalysed by nucleoside-diphosphate kinase: ndk.

[Reaction sequence 7 (genes listed for only part of it)]
(1) GMP => Guanosine. GMP + H2O <=> Guanosine + Orthophosphate (R01227, EC 3.1.3.5). Catalysed by 5'/3'-nucleotidase: surE.
(2) Guanosine <=> Guanine. Guanosine + Orthophosphate <=> Guanine + alpha-D-Ribose 1-phosphate (R02147, EC 2.4.2.1). Catalysed by purine-nucleoside/S-methyl-5'-thioadenosine phosphorylase / adenosine deaminase: pgeF.
(3) Guanine => Xanthine. Reaction R01676. No gene is listed for this step.
(4) Xanthine => Urate. Reaction R02103 (NEF64_08040, NEF64_08165, NEF64_08485, NEF64_08495, NEF64_09570, NEF64_15760, NEF64_15765, NEF64_08045, NEF64_08160, NEF64_08500, NEF64_09575, NEF64_15755, paoA, NEF64_09580, NEF64_15750), as in step 7 of reaction sequence 5.

[Further reactions]
* AMP => Adenine. AMP + H2O <=> Adenine + D-Ribose 5-phosphate (R00182, EC 3.2.2.4). Catalysed by AMP nucleosidase: NEF64_12005.
* Adenine => Hypoxanthine. Adenine + H2O <=> Hypoxanthine + Ammonia (R01244, EC 3.5.4.2). Catalysed by adenine deaminase: NEF64_17835.
* dGTP => Deoxyguanosine. dGTP + H2O <=> Deoxyguanosine + Triphosphate (R01856, EC 3.1.5.1). Catalysed by dGTPase: NEF64_14570.
* dGMP => Deoxyguanosine. dGMP + H2O <=> Deoxyguanosine + Orthophosphate (R01968, EC 3.1.3.5). Catalysed by 5'/3'-nucleotidase: surE.
* dGMP <=> dGDP. ATP + dGMP <=> ADP + dGDP (R02090, EC 2.7.4.8). Catalysed by guanylate kinase: gmk.
* UMP => Uridine. UMP + H2O <=> Uridine + Orthophosphate (R00963, EC 3.1.3.5). Catalysed by 5'/3'-nucleotidase: surE.
* CMP => Cytidine. CMP + H2O <=> Cytidine + Orthophosphate (R00511, EC 3.1.3.5). Catalysed by 5'/3'-nucleotidase: surE.
* CMP <=> CDP. ATP + CMP <=> ADP + CDP (R00512, EC 2.7.4.25). Catalysed by CMP/dCMP kinase: cmk (NEF64_04720).
* Cytidine => Uridine. Cytidine + H2O <=> Uridine + Ammonia (R01878, EC 3.5.4.5). Catalysed by cytidine deaminase: NEF64_06890.
* dUMP => dUDP. ATP + dUMP <=> ADP + dUDP (R02098, EC 2.7.4.9). Catalysed by dTMP kinase: tmk.
* dUMP => Deoxyuridine. dUMP + H2O <=> Deoxyuridine + Orthophosphate (R02102, EC 3.1.3.5). Catalysed by 5'/3'-nucleotidase: surE.
* Deoxyuridine => dUMP. ATP + Deoxyuridine <=> ADP + dUMP (R02099, EC 2.7.1.21). Catalysed by thymidine kinase: NEF64_15230.
* dCMP => Deoxycytidine. dCMP + H2O <=> Deoxycytidine + Orthophosphate (R01664, EC 3.1.3.5). Catalysed by 5'/3'-nucleotidase: surE.
* dCMP <=> dCDP. ATP + dCMP <=> ADP + dCDP (R01665, EC 2.7.4.25). Catalysed by CMP/dCMP kinase: cmk.
* Deoxycytidine => Deoxyuridine. Deoxycytidine + H2O <=> Deoxyuridine + Ammonia (R02485, EC 3.5.4.5). Catalysed by cytidine deaminase: NEF64_06890.
* dCTP => dUTP. dCTP + H2O <=> dUTP + Ammonia (R02325, EC 3.5.4.13). Catalysed by dCTP deaminase: dcd (NEF64_06880).
* dTMP => Thymidine. dTMP + H2O <=> Thymidine + Orthophosphate (R01569, EC 3.1.3.5). Catalysed by 5'/3'-nucleotidase: surE.
* Thymidine => dTMP. ATP + Thymidine <=> ADP + dTMP (R01567, EC 2.7.1.21). Catalysed by thymidine kinase: NEF64_15230.
* dTTP => dTMP. dTTP + H2O <=> dTMP + Diphosphate (R11323, EC 3.6.1.9, 3.6.1.-). Catalysed by nucleoside triphosphate diphosphatase: mazG (NEF64_10290); nucleoside triphosphate pyrophosphatase: NEF64_01350, NEF64_17515.
* Adenosine <=> Adenine. Adenosine + Orthophosphate <=> Adenine + alpha-D-Ribose 1-phosphate (R01561, EC 2.4.2.1). Catalysed by purine-nucleoside/S-methyl-5'-thioadenosine phosphorylase / adenosine deaminase: pgeF.
* Xanthosine 5'-phosphate => Xanthosine. Xanthosine 5'-phosphate + H2O <=> Xanthosine + Orthophosphate (R02719, EC 3.1.3.5). Catalysed by 5'/3'-nucleotidase: surE.
* ATP => AMP. ATP + H2O <=> AMP + Diphosphate (R00087, EC 3.6.1.9). Catalysed by nucleoside triphosphate diphosphatase: mazG.
* GTP => GMP. GTP + H2O <=> GMP + Diphosphate (R00426, EC 3.6.1.9). Catalysed by nucleoside triphosphate diphosphatase: mazG.
* UTP => UMP. UTP + H2O <=> UMP + Diphosphate (R00662, EC 3.6.1.9, 3.6.1.-). Catalysed by nucleoside triphosphate diphosphatase: mazG; nucleoside triphosphate pyrophosphatase: NEF64_01350, NEF64_17515.
* CTP => CMP. CTP + H2O <=> CMP + Diphosphate (R00515, EC 3.6.1.9, 3.6.1.-). Catalysed by nucleoside triphosphate diphosphatase: mazG; nucleoside triphosphate pyrophosphatase: NEF64_01350, NEF64_17515.
* XTP => Xanthosine 5'-phosphate. XTP + H2O <=> Xanthosine 5'-phosphate + Diphosphate (R02720, EC 3.6.1.66). Catalysed by XTP/dITP diphosphohydrolase: rdgB (NEF64_14970).
* dIDP <=> dITP. ATP + dIDP <=> ADP + dITP (R03530, EC 2.7.4.6). Catalysed by nucleoside-diphosphate kinase: ndk.
* dITP => 2'-Deoxyinosine 5'-phosphate. dITP + H2O <=> 2'-Deoxyinosine 5'-phosphate + Diphosphate (R03531, EC 3.6.1.66). Catalysed by XTP/dITP diphosphohydrolase: rdgB.
* 2'-Deoxyinosine 5'-phosphate => Deoxyinosine. 2'-Deoxyinosine 5'-phosphate + H2O <=> Deoxyinosine + Orthophosphate (R12958, EC 3.1.3.5). Catalysed by 5'/3'-nucleotidase: surE.
* IDP <=> ITP. ATP + IDP <=> ADP + ITP (R00722, EC 2.7.4.6). Catalysed by nucleoside-diphosphate kinase: ndk.
* dAMP <=> dADP. ATP + dAMP <=> ADP + dADP (R01547, EC 2.7.4.3). Catalysed by adenylate kinase: NEF64_06715.
* dAMP => Deoxyadenosine. dAMP + H2O <=> Deoxyadenosine + Orthophosphate (R02088, EC 3.1.3.5). Catalysed by 5'/3'-nucleotidase: surE.

Name of this pathway: Nucleotide metabolism - Sphingomonas aerolata
KEGG pathway saer01232
Class: Pathway map

[Modules complete in this genome]
* Adenine ribonucleotide biosynthesis, IMP => ADP,ATP (M00049)
* Guanine ribonucleotide biosynthesis, IMP => GDP,GTP (M00050)
* Pyrimidine ribonucleotide biosynthesis, UMP => UDP/UTP,CDP/CTP (M00052)
* Deoxyribonucleotide biosynthesis, ADP/GDP/CDP/UDP => dATP/dGTP/dCTP/dUTP (M00053)
* Pyrimidine deoxyribonucleotide biosynthesis, UDP => dTTP (M00938)
* Adenine ribonucleotide degradation, AMP => Urate (M00958)
